One subsystem of filtered-Reactions.tbl (DriesClose/Validation-PaRMMoSaHN), a genome-scale metabolic model of an organism or community that the file does not name: 21 reactions and 4 genes.

1. Butyryl-[acyl-carrier protein]:malonyl-CoA C-acyltransferase(decarboxylating, oxoacyl- and enoyl-reducing), EC 2.3.1.86
   H+ + NADH + But-2-enoyl-[acyl-carrier protein] -> NAD + Butyryl-ACP  (cytosol)
   Genes: OCPOBL_03320 or OCPOBL_08960

2. butyryl-[acyl-carrier protein]:malonyl-[acyl-carrier-protein] C-acyltransferase (decarboxylating), EC 2.3.1.179, 2.3.1.41
   H+ + Butyryl-ACP + Malonyl-acyl-carrierprotein- -> CO2 + 3-Oxohexanoyl-[acp] + ACP  (cytosol)
   Genes: OCPOBL_03320 or OCPOBL_03330 or OCPOBL_08960 or OCPOBL_12785

3. Tetradecanoyl-[acyl-carrier protein]:malonyl-CoA C-acyltransferase(decarboxylating, oxoacyl- and enoyl-reducing), EC 2.3.1.86
   H+ + NADH + (2E)-Tetradecenoyl-[acp] -> NAD + Myristoyl-ACP  (cytosol)
   Genes: OCPOBL_03320 or OCPOBL_08960

4. Tetradecanoyl-[acyl-carrier protein]:malonyl-[acyl-carrier-protein] C-acyltransferase (decarboxylating), EC 2.3.1.179, 2.3.1.41
   H+ + Myristoyl-ACP + Malonyl-acyl-carrierprotein- -> CO2 + 3-oxohexadecanoyl-acp + ACP  (cytosol)
   Genes: OCPOBL_03320 or OCPOBL_03330 or OCPOBL_08960 or OCPOBL_12785

5. Dodecanoyl-[acyl-carrier protein]:malonyl-CoA C-acyltransferase(decarboxylating, oxoacyl- and enoyl-reducing), EC 2.3.1.86
   H+ + NADH + (2E)-Dodecenoyl-[acp] -> NAD + Dodecanoyl-ACP  (cytosol)
   Genes: OCPOBL_03320 or OCPOBL_08960

6. dodecanoyl-[acyl-carrier-protein]:malonyl-[acyl-carrier-protein] C-acyltransferase (decarboxylating), EC 2.3.1.179, 2.3.1.41
   H+ + Dodecanoyl-ACP + Malonyl-acyl-carrierprotein- -> CO2 + 3-oxotetradecanoyl-acp + ACP  (cytosol)
   Genes: OCPOBL_03320 or OCPOBL_03330 or OCPOBL_08960 or OCPOBL_12785

7. Octanoyl-[acyl-carrier protein]:malonyl-CoA C-acyltransferase(decarboxylating, oxoacyl- and enoyl-reducing), EC 2.3.1.86
   H+ + NADH + (2E)-Octenoyl-[acp] -> NAD + Octanoyl-ACP  (cytosol)
   Genes: OCPOBL_03320 or OCPOBL_08960

8. Octanoyl-[acyl-carrier protein]:malonyl-[acyl-carrier-protein] C-acyltransferase (decarboxylating), EC 2.3.1.179, 2.3.1.41
   H+ + Octanoyl-ACP + Malonyl-acyl-carrierprotein- -> CO2 + 3-oxodecanoyl-acp + ACP  (cytosol)
   Genes: OCPOBL_03320 or OCPOBL_03330 or OCPOBL_08960 or OCPOBL_12785

9. Hexanoyl-[acyl-carrier protein]:malonyl-CoA C-acyltransferase(decarboxylating, oxoacyl- and enoyl-reducing), EC 2.3.1.86
   H+ + NADH + (2E)-Hexenoyl-[acp] -> NAD + Hexanoyl-ACP  (cytosol)
   Genes: OCPOBL_03320 or OCPOBL_08960

10. hexanoyl-[acyl-carrier protein]:malonyl-[acyl-carrier-protein] C-acyltransferase (decarboxylating), EC 2.3.1.179, 2.3.1.41
   H+ + Hexanoyl-ACP + Malonyl-acyl-carrierprotein- -> CO2 + 3-oxooctanoyl-acp + ACP  (cytosol)
   Genes: OCPOBL_03320 or OCPOBL_03330 or OCPOBL_08960 or OCPOBL_12785

11. Decanoyl-[acyl-carrier protein]:malonyl-CoA C-acyltransferase(decarboxylating, oxoacyl- and enoyl-reducing), EC 2.3.1.86
   H+ + NADH + (2E)-Decenoyl-[acp] -> NAD + Decanoyl-ACP  (cytosol)
   Genes: OCPOBL_03320 or OCPOBL_08960

12. Decanoyl-[acyl-carrier protein]:malonyl-[acyl-carrier-protein] C-acyltransferase (decarboxylating), EC 2.3.1.179, 2.3.1.41
   H+ + Decanoyl-ACP + Malonyl-acyl-carrierprotein- -> CO2 + 3-oxododecanoyl-acp + ACP  (cytosol)
   Genes: OCPOBL_03320 or OCPOBL_03330 or OCPOBL_08960 or OCPOBL_12785

13. Hexadecanoyl-[acyl-carrier protein]:malonyl-CoA C-acyltransferase(decarboxylating, oxoacyl- and enoyl-reducing), EC 2.3.1.86
   H+ + NADH + (2E)-Hexadecenoyl-[acp] -> NAD + hexadecanoyl-acp  (cytosol)
   Genes: OCPOBL_03320 or OCPOBL_08960

14. Acyl-[acyl-carrier-protein]:malonyl-[acyl-carrier-protein] C-acyltransferase (decarboxylating), EC 2.3.1.179, 2.3.1.41
   H+ + Malonyl-acyl-carrierprotein- + Acetyl-ACP -> CO2 + Acetoacetyl-ACP + ACP  (cytosol)
   Genes: OCPOBL_03320 or OCPOBL_03330 or OCPOBL_08960 or OCPOBL_12785

15. acyl-[acyl-carrier-protein]:NAD+ oxidoreductase, EC 1.3.1.9
   H+ + NADH + trans-2,3-Dehydroacyl-[acyl-carrier protein] -> NAD + Acyl-[acyl-carrier protein]  (cytosol)

16. rxn07579, EC 1.3.1.9
   H+ + NADH + (2E)-Octadecenoyl-[acp] -> NAD + Stearoyl-[acyl-carrier protein]  (cytosol)

17. enoyl-[acyl-carrier-protein] reductase (NADH) (n-C12:1), EC 1.3.1.9
   H+ + NADH + trans-3-cis-5-dodecenoyl-[acyl-carrier protein] <-> NAD + cis-dodec-5-enoyl-[acyl-carrier protein]  (cytosol)

18. enoyl-[acyl-carrier-protein] reductase (NADH) (n-C14:1), EC 1.3.1.9
   H+ + NADH + trans-3-cis-7-myristoleoyl-[acyl-carrier protein] <-> NAD + Tetradecenoyl-ACP  (cytosol)

19. trans hexadecenoyl-[acp] reductase, EC 1.3.1.9
   H+ + NADH + (2E)-Hexadecenoyl-[acp] -> NAD + Palmitoyl-ACP  (cytosol)

20. enoyl-[acyl-carrier-protein] reductase (NADH) (n-C16:1), EC 1.3.1.9
   H+ + NADH + trans-3-cis-9-palmitoleoyl-[acyl-carrier protein] <-> NAD + Hexadecenoyl-ACP  (cytosol)

21. enoyl-[acyl-carrier-protein] reductase (NADH) (n-C18:1), EC 1.3.1.9
   H+ + NADH + trans-3-cis-11-vacceoyl-[acyl-carrier protein] <-> NAD + Octadecenoyl-ACP  (cytosol)

Genes: OCPOBL_03320, OCPOBL_08960, OCPOBL_03330, OCPOBL_12785

Subsystem: cis-vaccenate biosynthesis